AGORA2 Salmonella enterica subsp enterica serovar Enteritidis str 2010K 2599: Fatty acid synthesis
Organism: Salmonella enterica subsp enterica serovar Enteritidis str 2010K 2599
127 reactions and 8 genes.

- 10-methyl-trans-undec-2-enoyl-ACP + H+ + NADH → 10-methyl-undecanoyl-ACP + NAD+ in the cytosol. 10-methyl-trans-undec-2-enoyl-ACPNAD+ oxidoreductase (A-specific) (EC 1.3.1.9), encoded by YS1_RS0121180.
- 10-methyl-undecanoyl-ACP + H+ + Malonyl-[acyl-carrier protein] → 12-methyl-3-oxo-tridecanoyl-ACP + acyl carrier protein + CO2 in the cytosol. 10-methyl-undecanoyl-ACPmalonyl-[acyl-carrier-protein] C-acyltransferase (decarboxylating) (EC 2.3.1.41), encoded by YS1_RS0103360 and YS1_RS0103380.
- 12-methyl-3-oxo-tridecanoyl-ACP + H+ + NADPH ⇌ 12-methyl-3-hydroxy-tridecanoyl-ACP + NADP+ in the cytosol. 12-methyl-3-oxo-tridecanoyl-ACPNADP+ oxidoreductase (EC 1.1.1.100), encoded by YS1_RS0103370.
- acyl carrier protein + CO2 + H2O + Myristoyl-ACP (n-C14:0ACP) + 2 NADP+ → Dodecanoyl-ACP (n-C12:0ACP) + 3 H+ + Malonyl-[acyl-carrier protein] + 2 NADPH in the cytosol. Fatty-acyl-ACP synthase (n-C14:0ACP), reversed, no gene assigned.
- Dodecanoyl-ACP (n-C12:0ACP) + H+ + Malonyl-[acyl-carrier protein] → 3-Oxotetradecanoyl-[acyl-carrier protein] + acyl carrier protein + CO2 in the cytosol. 3-oxoacyl-[acyl-carrier-protein] synthase (n-C14:0) (EC 2.3.1.41), encoded by (YS1_RS0103360 and YS1_RS0103380) or YS1_RS0112570.
- 3-Oxotetradecanoyl-[acyl-carrier protein] + H+ + NADPH ⇌ (R)-3-Hydroxytetradecanoyl-[acyl-carrier protein] + NADP+ in the cytosol. 3-oxoacyl-[acyl-carrier-protein] reductase (n-C14:0) (EC 1.1.1.100), encoded by YS1_RS0103370.
- (R)-3-Hydroxytetradecanoyl-[acyl-carrier protein] → H2O + trans-Tetradec-2-enoyl-[acyl-carrier protein] in the cytosol. 3-hydroxyacyl-[acyl-carrier-protein] dehydratase (n-C14:0) (EC 4.2.1.59), no gene assigned.
- H+ + NADH + trans-Tetradec-2-enoyl-[acyl-carrier protein] → Myristoyl-ACP (n-C14:0ACP) + NAD+ in the cytosol. enoyl-[acyl-carrier-protein] reductase (NADH) (n-C14:0) (EC 1.3.1.9), encoded by YS1_RS0121180.
- H+ + Malonyl-[acyl-carrier protein] + Myristoyl-ACP (n-C14:0ACP) → 3-Oxohexadecanoyl-[acyl-carrier protein] + acyl carrier protein + CO2 in the cytosol. 3-oxoacyl-[acyl-carrier-protein] synthase (n-C16:0) (EC 2.3.1.41), encoded by (YS1_RS0103360 and YS1_RS0103380) or YS1_RS0112570.
- 3-Oxohexadecanoyl-[acyl-carrier protein] + H+ + NADPH ⇌ R-3-hydroxypalmitoyl-[acyl-carrier protein] + NADP+ in the cytosol. 3-oxoacyl-[acyl-carrier-protein] reductase (n-C16:0) (EC 1.1.1.100), encoded by YS1_RS0103370.
- R-3-hydroxypalmitoyl-[acyl-carrier protein] → H2O + trans-Hexadec-2-enoyl-[acyl-carrier protein] in the cytosol. 3-hydroxyacyl-[acyl-carrier-protein] dehydratase (n-C16:0) (EC 4.2.1.59), no gene assigned.
- H+ + NADH + trans-Hexadec-2-enoyl-[acyl-carrier protein] → NAD+ + Palmitoyl-ACP (n-C16:0ACP) in the cytosol. enoyl-[acyl-carrier-protein] reductase (NADH) (n-C16:0) (EC 1.3.1.9), encoded by YS1_RS0121180.
- H+ + Malonyl-[acyl-carrier protein] + Palmitoyl-ACP (n-C16:0ACP) → 3-Oxooctadecanoyl-[acyl-carrier protein] + acyl carrier protein + CO2 in the cytosol. 3-oxoacyl-[acyl-carrier-protein] synthase (n-C18:0) (EC 2.3.1.41), encoded by YS1_RS0103380 and YS1_RS0103360.
- 3-Oxooctadecanoyl-[acyl-carrier protein] + H+ + NADPH ⇌ (R)-3-Hydroxyoctadecanoyl-[acyl-carrier protein] + NADP+ in the cytosol. 3-oxoacyl-[acyl-carrier-protein] reductase (n-C18:0) (EC 1.1.1.100), encoded by YS1_RS0103370.
- (R)-3-Hydroxyoctadecanoyl-[acyl-carrier protein] → H2O + trans-octadec-2-enoyl-[acyl-carrier protein] in the cytosol. 3-hydroxyacyl-[acyl-carrier-protein] dehydratase (n-C18:0) (EC 4.2.1.59), no gene assigned.
- H+ + NADH + trans-octadec-2-enoyl-[acyl-carrier protein] → NAD+ + Octadecanoyl-ACP (n-C18:0ACP) in the cytosol. enoyl-[acyl-carrier-protein] reductase (NADH) (n-C18:0) (EC 1.3.1.9), encoded by YS1_RS0121180.
- H+ + Malonyl-[acyl-carrier protein] + Octanoyl-ACP (n-C8:0ACP) → 3-Oxodecanoyl-[acyl-carrier protein] + acyl carrier protein + CO2 in the cytosol. 3-oxoacyl-[acyl-carrier-protein] synthase (n-C10:0) (EC 2.3.1.41), encoded by (YS1_RS0103380 and YS1_RS0103360) or YS1_RS0112570.
- 3-Oxodecanoyl-[acyl-carrier protein] + H+ + NADPH ⇌ (R)-3-Hydroxydecanoyl-[acyl-carrier protein] + NADP+ in the cytosol. 3-oxoacyl-[acyl-carrier-protein] reductase (n-C10:0) (EC 1.1.1.100), encoded by YS1_RS0103370.
- (R)-3-Hydroxydecanoyl-[acyl-carrier protein] → H2O + trans-Dec-2-enoyl-[acyl-carrier protein] in the cytosol. 3-hydroxyacyl-[acyl-carrier-protein] dehydratase (n-C10:0) (EC 4.2.1.59), no gene assigned.
- H+ + NADH + trans-Dec-2-enoyl-[acyl-carrier protein] → Decanoyl-ACP (n-C10:0ACP) + NAD+ in the cytosol. enoyl-[acyl-carrier-protein] reductase (NADH) (n-C10:0) (EC 1.3.1.9), encoded by YS1_RS0121180.
- Decanoyl-ACP (n-C10:0ACP) + H+ + Malonyl-[acyl-carrier protein] → 3-Oxododecanoyl-[acyl-carrier protein] + acyl carrier protein + CO2 in the cytosol. 3-oxoacyl-[acyl-carrier-protein] synthase (n-C12:0) (EC 2.3.1.41), encoded by (YS1_RS0103360 and YS1_RS0103380) or YS1_RS0112570.
- 3-Oxododecanoyl-[acyl-carrier protein] + H+ + NADPH ⇌ (R)-3-Hydroxydodecanoyl-[acyl-carrier protein] + NADP+ in the cytosol. 3-oxoacyl-[acyl-carrier-protein] reductase (n-C12:0) (EC 1.1.1.100), encoded by YS1_RS0103370.
- (R)-3-Hydroxydodecanoyl-[acyl-carrier protein] → H2O + trans-Dodec-2-enoyl-[acyl-carrier protein] in the cytosol. 3-hydroxyacyl-[acyl-carrier-protein] dehydratase (n-C12:0) (EC 4.2.1.59), no gene assigned.
- H+ + NADH + trans-Dodec-2-enoyl-[acyl-carrier protein] → Dodecanoyl-ACP (n-C12:0ACP) + NAD+ in the cytosol. enoyl-[acyl-carrier-protein] reductase (NADH) (n-C12:0) (EC 1.3.1.9), encoded by YS1_RS0121180.
- 10-methyl-dodecanoyl-ACP + H+ + Malonyl-[acyl-carrier protein] → 12-methyl-3-oxo-tetra-decanoyl-ACP + acyl carrier protein + CO2 in the cytosol. 10-methyl-dodecanoyl-ACPmalonyl-[acyl-carrier-protein] C-acyltransferase (decarboxylating) (EC 2.3.1.41), encoded by YS1_RS0103360 and YS1_RS0103380.
- 12-methyl-3-oxo-tetra-decanoyl-ACP + H+ + NADPH ⇌ 12-methyl-3-hydroxy-tetra-decanoyl-ACP + NADP+ in the cytosol. 12-methyl-3-oxo-tetra-decanoyl-ACPNADP+ oxidoreductase (EC 1.1.1.100), encoded by YS1_RS0103370.
- 12-methyl-3-hydroxy-tetra-decanoyl-ACP → 12-methyl-trans-tetra-dec-2-enoyl-ACP + H2O in the cytosol. 12-methyl-3-hydroxy-tetra-decanoyl-ACP hydro-lyase (EC 4.2.1.59), no gene assigned.
- 12-methyl-trans-tetra-dec-2-enoyl-ACP + H+ + NADH → 12-methyl-tetra-decanoyl-ACP + NAD+ in the cytosol. 12-methyl-trans-tetra-dec-2-enoyl-ACPNAD+ oxidoreductase (A-specific) (EC 1.3.1.9), encoded by YS1_RS0121180.
- 12-methyl-tetra-decanoyl-ACP + H+ + Malonyl-[acyl-carrier protein] → 14-methyl-3-oxo-hexa-decanoyl-ACP + acyl carrier protein + CO2 in the cytosol. 12-methyl-tetra-decanoyl-ACPmalonyl-[acyl-carrier-protein] C-acyltransferase (decarboxylating) (EC 2.3.1.41), encoded by YS1_RS0103360 and YS1_RS0103380.
- 14-methyl-3-oxo-hexa-decanoyl-ACP + H+ + NADPH ⇌ 14-methyl-3-hydroxy-hexa-decanoyl-ACP + NADP+ in the cytosol. 14-methyl-3-oxo-hexa-decanoyl-ACPNADP+ oxidoreductase (EC 1.1.1.100), encoded by YS1_RS0103370.
- 14-methyl-3-hydroxy-hexa-decanoyl-ACP → 14-methyl-trans-hexa-dec-2-enoyl-ACP + H2O in the cytosol. 14-methyl-3-hydroxy-hexa-decanoyl-ACP hydro-lyase (EC 4.2.1.59), no gene assigned.
- 14-methyl-trans-hexa-dec-2-enoyl-ACP + H+ + NADH → 14-methyl-hexa-decanoyl-ACP + NAD+ in the cytosol. 14-methyl-trans-hexa-dec-2-enoyl-ACPNAD+ oxidoreductase (A-specific) (EC 1.3.1.9), encoded by YS1_RS0121180.
- 11-methyl-dodecanoyl-ACP + H+ + Malonyl-[acyl-carrier protein] → 13-methyl-3-oxo-tetra-decanoyl-ACP + acyl carrier protein + CO2 in the cytosol. 11-methyl-dodecanoyl-ACPmalonyl-[acyl-carrier-protein] C-acyltransferase (decarboxylating) (EC 2.3.1.41), encoded by YS1_RS0103380 and YS1_RS0103360.
- 13-methyl-3-oxo-tetra-decanoyl-ACP + H+ + NADPH ⇌ 13-methyl-3-hydroxy-tetra-decanoyl-ACP + NADP+ in the cytosol. 13-methyl-3-oxo-tetra-decanoyl-ACPNADP+ oxidoreductase (EC 1.1.1.100), encoded by YS1_RS0103370.
- 13-methyl-3-hydroxy-tetra-decanoyl-ACP → 13-methyl-trans-tetra-dec-2-enoyl-ACP + H2O in the cytosol. 13-methyl-3-hydroxy-tetra-decanoyl-ACP hydro-lyase (EC 4.2.1.59), no gene assigned.
- 13-methyl-trans-tetra-dec-2-enoyl-ACP + H+ + NADH → 13-methyl-tetra-decanoyl-ACP + NAD+ in the cytosol. 13-methyl-trans-tetra-dec-2-enoyl-ACPNAD+ oxidoreductase (A-specific) (EC 1.3.1.9), encoded by YS1_RS0121180.
- 13-methyl-tetra-decanoyl-ACP + H+ + Malonyl-[acyl-carrier protein] → 15-methyl-3-oxo-hexa-decanoyl-ACP + acyl carrier protein + CO2 in the cytosol. 13-methyl-tetra-decanoyl-ACPmalonyl-[acyl-carrier-protein] C-acyltransferase (decarboxylating) (EC 2.3.1.41), encoded by YS1_RS0103360 and YS1_RS0103380.
- 15-methyl-3-oxo-hexa-decanoyl-ACP + H+ + NADPH ⇌ 15-methyl-3-hydroxy-hexa-decanoyl-ACP + NADP+ in the cytosol. 15-methyl-3-oxo-hexa-decanoyl-ACPNADP+ oxidoreductase (EC 1.1.1.100), encoded by YS1_RS0103370.
- 15-methyl-3-hydroxy-hexa-decanoyl-ACP → 15-methyl-trans-hexa-dec-2-enoyl-ACP + H2O in the cytosol. 15-methyl-3-hydroxy-hexa-decanoyl-ACP hydro-lyase (EC 4.2.1.59), no gene assigned.
- 15-methyl-trans-hexa-dec-2-enoyl-ACP + H+ + NADH → 15-methyl-hexa-decanoyl-ACP + NAD+ in the cytosol. 15-methyl-trans-hexa-dec-2-enoyl-ACPNAD+ oxidoreductase (A-specific) (EC 1.3.1.9), encoded by YS1_RS0121180.
- 12-methyl-tridecanoyl-ACP + H+ + Malonyl-[acyl-carrier protein] → 14-methyl-3-oxo-pentadecanoyl-ACP + acyl carrier protein + CO2 in the cytosol. 12-methyl-tridecanoyl-ACPmalonyl-[acyl-carrier-protein] C-acyltransferase (decarboxylating) (EC 2.3.1.41), encoded by YS1_RS0103380 and YS1_RS0103360.
- 14-methyl-3-oxo-pentadecanoyl-ACP + H+ + NADPH ⇌ 14-methyl-3-hydroxy-pentadecanoyl-ACP + NADP+ in the cytosol. 14-methyl-3-oxo-pentadecanoyl-ACPNADP+ oxidoreductase (EC 1.1.1.100), encoded by YS1_RS0103370.
- 2-methylpropionyl-ACP,isobutyryl-ACP + H+ + Malonyl-[acyl-carrier protein] → 4-methyl-3-oxo-pentanoyl-ACP + acyl carrier protein + CO2 in the cytosol. 2-methylpropionyl-ACPmalonyl-[acyl-carrier-protein] C-acyltransferase (decarboxylating) (EC 2.3.1.41), encoded by YS1_RS0103380 and YS1_RS0103360.
- 4-methyl-3-oxo-pentanoyl-ACP + H+ + NADPH ⇌ 4-methyl-3-hydroxy-pentanoyl-ACP + NADP+ in the cytosol. 4-methyl-3-oxo-pentanoyl-ACPNADP+ oxidoreductase (EC 1.1.1.100), encoded by YS1_RS0103370.
- 3-methylbutanoyl-ACP,isovaleryl-ACP + H+ + Malonyl-[acyl-carrier protein] → 5-methyl-3-oxo-hexanoyl-ACP + acyl carrier protein + CO2 in the cytosol. 3-methylbutanoyl-ACPmalonyl-[acyl-carrier-protein] C-acyltransferase (decarboxylating) (EC 2.3.1.41), encoded by YS1_RS0103360 and YS1_RS0103380.
- 5-methyl-3-oxo-hexanoyl-ACP + H+ + NADPH ⇌ 5-methyl-3-hydroxy-hexanoyl-ACP + NADP+ in the cytosol. 5-methyl-3-oxo-hexanoyl-ACPNADP+ oxidoreductase (EC 1.1.1.100), encoded by YS1_RS0103370.
- 5-methyl-3-hydroxy-hexanoyl-ACP → 5-methyl-trans-hex-2-enoyl-ACP + H2O in the cytosol. 5-methyl-3-hydroxy-hexanoyl-ACP hydro-lyase (EC 4.2.1.59), no gene assigned.
- 5-methyl-trans-hex-2-enoyl-ACP + H+ + NADH → 5-methyl-hexanoyl-ACP + NAD+ in the cytosol. 5-methyl-trans-hex-2-enoyl-ACPNAD+ oxidoreductase (A-specific) (EC 1.3.1.9), encoded by YS1_RS0121180.
- 5-methyl-hexanoyl-ACP + H+ + Malonyl-[acyl-carrier protein] → 7-methyl-3-oxo-octanoyl-ACP + acyl carrier protein + CO2 in the cytosol. 5-methyl-hexanoyl-ACPmalonyl-[acyl-carrier-protein] C-acyltransferase (decarboxylating) (EC 2.3.1.41), encoded by YS1_RS0103380 and YS1_RS0103360.
- 7-methyl-3-oxo-octanoyl-ACP + H+ + NADPH ⇌ 7-methyl-3-hydroxy-octanoyl-ACP + NADP+ in the cytosol. 7-methyl-3-oxo-octanoyl-ACPNADP+ oxidoreductase (EC 1.1.1.100), encoded by YS1_RS0103370.
- 7-methyl-3-hydroxy-octanoyl-ACP → 7-methyl-trans-oct-2-enoyl-ACP + H2O in the cytosol. 7-methyl-3-hydroxy-octanoyl-ACP hydro-lyase (EC 4.2.1.59), no gene assigned.
- 7-methyl-trans-oct-2-enoyl-ACP + H+ + NADH → 7-methyl-octanoyl-ACP + NAD+ in the cytosol. 7-methyl-trans-oct-2-enoyl-ACPNAD+ oxidoreductase (A-specific) (EC 1.3.1.9), encoded by YS1_RS0121180.
- 7-methyl-octanoyl-ACP + H+ + Malonyl-[acyl-carrier protein] → 9-methyl-3-oxo-decanoyl-ACP + acyl carrier protein + CO2 in the cytosol. 7-methyl-octanoyl-ACPmalonyl-[acyl-carrier-protein] C-acyltransferase (decarboxylating) (EC 2.3.1.41), encoded by YS1_RS0103360 and YS1_RS0103380.
- 9-methyl-3-oxo-decanoyl-ACP + H+ + NADPH ⇌ 9-methyl-3-hydroxy-decanoyl-ACP + NADP+ in the cytosol. 9-methyl-3-oxo-decanoyl-ACPNADP+ oxidoreductase (EC 1.1.1.100), encoded by YS1_RS0103370.
- 9-methyl-3-hydroxy-decanoyl-ACP → 9-methyl-trans-dec-2-enoyl-ACP + H2O in the cytosol. 9-methyl-3-hydroxy-decanoyl-ACP hydro-lyase (EC 4.2.1.59), no gene assigned.
- 9-methyl-trans-dec-2-enoyl-ACP + H+ + NADH → 9-methyl-decanoyl-ACP + NAD+ in the cytosol. 9-methyl-trans-dec-2-enoyl-ACPNAD+ oxidoreductase (A-specific) (EC 1.3.1.9), encoded by YS1_RS0121180.
- 9-methyl-decanoyl-ACP + H+ + Malonyl-[acyl-carrier protein] → 11-methyl-3-oxo-dodecanoyl-ACP + acyl carrier protein + CO2 in the cytosol. 9-methyl-decanoyl-ACPmalonyl-[acyl-carrier-protein] C-acyltransferase (decarboxylating) (EC 2.3.1.41), encoded by YS1_RS0103380 and YS1_RS0103360.
- 11-methyl-3-oxo-dodecanoyl-ACP + H+ + NADPH ⇌ 11-methyl-3-hydroxy-dodecanoyl-ACP + NADP+ in the cytosol. 11-methyl-3-oxo-dodecanoyl-ACPNADP+ oxidoreductase (EC 1.1.1.100), encoded by YS1_RS0103370.
- 11-methyl-3-hydroxy-dodecanoyl-ACP → 11-methyl-trans-dodec-2-enoyl-ACP + H2O in the cytosol. 11-methyl-3-hydroxy-dodecanoyl-ACP hydro-lyase (EC 4.2.1.59), no gene assigned.
- 11-methyl-trans-dodec-2-enoyl-ACP + H+ + NADH → 11-methyl-dodecanoyl-ACP + NAD+ in the cytosol. 11-methyl-trans-dodec-2-enoyl-ACPNAD+ oxidoreductase (A-specific) (EC 1.3.1.9), encoded by YS1_RS0121180.
- 2-methylbutanoyl-ACP,2-methylbutyryl-ACP + H+ + Malonyl-[acyl-carrier protein] → 4-methyl-3-oxo-hexanoyl-ACP + acyl carrier protein + CO2 in the cytosol. 4-methyl-3-oxo-hexanoyl-ACPmalonyl-[acyl-carrier-protein] C-acyltransferase (decarboxylating) (EC 2.3.1.41), encoded by YS1_RS0103380 and YS1_RS0103360.
- 4-methyl-3-oxo-hexanoyl-ACP + H+ + NADPH ⇌ 4-methyl-3-hydroxy-hexanoyl-ACP + NADP+ in the cytosol. 4-methyl-3-oxo-hexanoyl-ACPNADP+ oxidoreductase (EC 1.1.1.100), encoded by YS1_RS0103370.
- 4-methyl-3-hydroxy-hexanoyl-ACP → 4-methyl-trans-hex-2-enoyl-ACP + H2O in the cytosol. 4-methyl-3-hydroxy-hexanoyl-ACP hydro-lyase (EC 4.2.1.59), no gene assigned.
- 4-methyl-trans-hex-2-enoyl-ACP + H+ + NADH → 4-methyl-hexanoyl-ACP + NAD+ in the cytosol. 4-methyl-trans-hex-2-enoyl-ACPNAD+ oxidoreductase (A-specific) (EC 1.3.1.9), encoded by YS1_RS0121180.
- 4-methyl-hexanoyl-ACP + H+ + Malonyl-[acyl-carrier protein] → 6-methyl-3-oxo-octanoyl-ACP + acyl carrier protein + CO2 in the cytosol. 4-methyl-hexanoyl-ACPmalonyl-[acyl-carrier-protein] C-acyltransferase (decarboxylating) (EC 2.3.1.41), encoded by YS1_RS0103360 and YS1_RS0103380.
- 6-methyl-3-oxo-octanoyl-ACP + H+ + NADPH ⇌ 6-methyl-3-hydroxy-octanoyl-ACP + NADP+ in the cytosol. 6-methyl-3-oxo-octanoyl-ACPNADP+ oxidoreductase (EC 1.1.1.100), encoded by YS1_RS0103370.
- 6-methyl-3-hydroxy-octanoyl-ACP → 6-methyl-trans-oct-2-enoyl-ACP + H2O in the cytosol. 6-methyl-3-hydroxy-octanoyl-ACP hydro-lyase (EC 4.2.1.59), no gene assigned.
- 6-methyl-trans-oct-2-enoyl-ACP + H+ + NADH → 6-methyl-octanoyl-ACP + NAD+ in the cytosol. 6-methyl-trans-oct-2-enoyl-ACPNAD+ oxidoreductase (A-specific) (EC 1.3.1.9), encoded by YS1_RS0121180.
- 6-methyl-octanoyl-ACP + H+ + Malonyl-[acyl-carrier protein] → 8-methyl-3-oxo-decanoyl-ACP + acyl carrier protein + CO2 in the cytosol. 6-methyl-octanoyl-ACPmalonyl-[acyl-carrier-protein] C-acyltransferase (decarboxylating) (EC 2.3.1.41), encoded by YS1_RS0103380 and YS1_RS0103360.
- 8-methyl-3-oxo-decanoyl-ACP + H+ + NADPH ⇌ 8-methyl-3-hydroxy-decanoyl-ACP + NADP+ in the cytosol. 8-methyl-3-oxo-decanoyl-ACPNADP+ oxidoreductase (EC 1.1.1.100), encoded by YS1_RS0103370.
- 8-methyl-3-hydroxy-decanoyl-ACP → 8-methyl-trans-dec-2-enoyl-ACP + H2O in the cytosol. 8-methyl-3-hydroxy-decanoyl-ACP hydro-lyase (EC 4.2.1.59), no gene assigned.
- 8-methyl-trans-dec-2-enoyl-ACP + H+ + NADH → 8-methyl-decanoyl-ACP + NAD+ in the cytosol. 8-methyl-trans-dec-2-enoyl-ACPNAD+ oxidoreductase (A-specific) (EC 1.3.1.9), encoded by YS1_RS0121180.
- 8-methyl-decanoyl-ACP + H+ + Malonyl-[acyl-carrier protein] → 10-methyl-3-oxo-dodecanoyl-ACP + acyl carrier protein + CO2 in the cytosol. 8-methyl-decanoyl-ACPmalonyl-[acyl-carrier-protein] C-acyltransferase (decarboxylating) (EC 2.3.1.41), encoded by YS1_RS0103380 and YS1_RS0103360.
- 10-methyl-3-oxo-dodecanoyl-ACP + H+ + NADPH ⇌ 10-methyl-3-hydroxy-dodecanoyl-ACP + NADP+ in the cytosol. 10-methyl-3-oxo-dodecanoyl-ACPNADP+ oxidoreductase (EC 1.1.1.100), encoded by YS1_RS0103370.
- 10-methyl-3-hydroxy-dodecanoyl-ACP → 10-methyl-trans-dodec-2-enoyl-ACP + H2O in the cytosol. 10-methyl-3-hydroxy-dodecanoyl-ACP hydro-lyase (EC 4.2.1.59), no gene assigned.
- 10-methyl-trans-dodec-2-enoyl-ACP + H+ + NADH → 10-methyl-dodecanoyl-ACP + NAD+ in the cytosol. 10-methyl-trans-dodec-2-enoyl-ACPNAD+ oxidoreductase (A-specific) (EC 1.3.1.9), encoded by YS1_RS0121180.
- 4-methyl-pentanoyl-ACP + H+ + Malonyl-[acyl-carrier protein] → 6-methyl-3-oxo-heptanoyl-ACP + acyl carrier protein + CO2 in the cytosol. 4-methyl-pentanoyl-ACPmalonyl-[acyl-carrier-protein] C-acyltransferase (decarboxylating) (EC 2.3.1.41), encoded by YS1_RS0103380 and YS1_RS0103360.
- 6-methyl-3-oxo-heptanoyl-ACP + H+ + NADPH ⇌ 6-methyl-3-hydroxy-heptanoyl-ACP + NADP+ in the cytosol. 6-methyl-3-oxo-heptanoyl-ACPNADP+ oxidoreductase (EC 1.1.1.100), encoded by YS1_RS0103370.
- Butyryl-ACP (n-C4:0ACP) + H+ + Malonyl-[acyl-carrier protein] → 3-Oxohexanoyl-[acyl-carrier protein] + acyl carrier protein + CO2 in the cytosol. 3-oxoacyl-[acyl-carrier-protein] synthase (n-C6:0) (EC 2.3.1.41), encoded by (YS1_RS0103380 and YS1_RS0103360) or YS1_RS0112570.
- 3-Oxohexanoyl-[acyl-carrier protein] + H+ + NADPH ⇌ (R)-3-Hydroxyhexanoyl-[acyl-carrier protein] + NADP+ in the cytosol. 3-oxoacyl-[acyl-carrier-protein] reductase (n-C6:0) (EC 1.1.1.100), encoded by YS1_RS0103370.
- (R)-3-Hydroxyhexanoyl-[acyl-carrier protein] → H2O + trans-Hex-2-enoyl-[acyl-carrier protein] in the cytosol. 3-hydroxyacyl-[acyl-carrier-protein] dehydratase (n-C6:0) (EC 4.2.1.59), no gene assigned.
- H+ + NADH + trans-Hex-2-enoyl-[acyl-carrier protein] → Hexanoyl-ACP (n-C6:0ACP) + NAD+ in the cytosol. enoyl-[acyl-carrier-protein] reductase (NADH) (n-C6:0) (EC 1.3.1.9), encoded by YS1_RS0121180.
- H+ + Hexanoyl-ACP (n-C6:0ACP) + Malonyl-[acyl-carrier protein] → 3-Oxooctanoyl-[acyl-carrier protein] + acyl carrier protein + CO2 in the cytosol. 3-oxoacyl-[acyl-carrier-protein] synthase (n-C8:0) (EC 2.3.1.41), encoded by (YS1_RS0103360 and YS1_RS0103380) or YS1_RS0112570.
- 3-Oxooctanoyl-[acyl-carrier protein] + H+ + NADPH ⇌ (R)-3-Hydroxyoctanoyl-[acyl-carrier protein] + NADP+ in the cytosol. 3-oxoacyl-[acyl-carrier-protein] reductase (n-C8:0) (EC 1.1.1.100), encoded by YS1_RS0103370.
- (R)-3-Hydroxyoctanoyl-[acyl-carrier protein] → H2O + trans-Oct-2-enoyl-[acyl-carrier protein] in the cytosol. 3-hydroxyacyl-[acyl-carrier-protein] dehydratase (n-C8:0) (EC 4.2.1.59), no gene assigned.
- H+ + NADH + trans-Oct-2-enoyl-[acyl-carrier protein] → NAD+ + Octanoyl-ACP (n-C8:0ACP) in the cytosol. enoyl-[acyl-carrier-protein] reductase (NADH) (n-C8:0) (EC 1.3.1.9), encoded by YS1_RS0121180.
- 6-methyl-heptanoyl-ACP + H+ + Malonyl-[acyl-carrier protein] → 8-methyl-3-oxo-nonanoyl-ACP + acyl carrier protein + CO2 in the cytosol. 6-methyl-heptanoyl-ACPmalonyl-[acyl-carrier-protein] C-acyltransferase (decarboxylating) (EC 2.3.1.41), encoded by YS1_RS0103380 and YS1_RS0103360.
- 8-methyl-3-oxo-nonanoyl-ACP + H+ + NADPH ⇌ 8-methyl-3-hydroxy-nonanoyl-ACP + NADP+ in the cytosol. 8-methyl-3-oxo-nonanoyl-ACPNADP+ oxidoreductase (EC 1.1.1.100), encoded by YS1_RS0103370.
- 8-methyl-nonanoyl-ACP + H+ + Malonyl-[acyl-carrier protein] → 10-methyl-3-oxo-undecanoyl-ACP + acyl carrier protein + CO2 in the cytosol. 8-methyl-nonanoyl-ACPmalonyl-[acyl-carrier-protein] C-acyltransferase (decarboxylating) (EC 2.3.1.41), encoded by YS1_RS0103380 and YS1_RS0103360.
- 10-methyl-3-oxo-undecanoyl-ACP + H+ + NADPH ⇌ 10-methyl-3-hydroxy-undecanoyl-ACP + NADP+ in the cytosol. 10-methyl-3-oxo-undecanoyl-ACPNADP+ oxidoreductase (EC 1.1.1.100), encoded by YS1_RS0103370.
- Acetyl-ACP + H+ + Malonyl-[acyl-carrier protein] → acyl carrier protein + Acetoacetyl-ACP + CO2 in the cytosol. beta-ketoacyl-ACP synthase (EC 2.3.1.41), encoded by (YS1_RS0103380 and YS1_RS0103360) or YS1_RS0112570.
- Acetoacetyl-ACP + H+ + NADPH ⇌ (3R)-3-Hydroxyacyl-[acyl-carrier protein] + NADP+ in the cytosol. 3-oxoacyl-[acyl-carrier-protein] reductase (n-C4:0) (EC 1.1.1.100), encoded by YS1_RS0103370.
- (3R)-3-Hydroxyacyl-[acyl-carrier protein] → But-2-enoyl-[acyl-carrier protein] + H2O in the cytosol. 3-hydroxyacyl-[acyl-carrier-protein] dehydratase (n-C4:0) (EC 4.2.1.59), no gene assigned.
- But-2-enoyl-[acyl-carrier protein] + H+ + NADH → Butyryl-ACP (n-C4:0ACP) + NAD+ in the cytosol. enoyl-[acyl-carrier-protein] reductase (NADH) (n-C4:0) (EC 1.3.1.9), encoded by YS1_RS0121180.
- 12-methyl-trans-tridec-2-enoyl-ACP + H+ + NADH → 12-methyl-tridecanoyl-ACP + NAD+ in the cytosol. 12-methyl-trans-tridec-2-enoyl-ACPNAD+ oxidoreductase (A-specific) (EC 1.3.1.9), encoded by YS1_RS0121180.
- 14-methyl-trans-pentadec-2-enoyl-ACP + H+ + NADH → 14-methyl-pentadecanoyl-ACP + NAD+ in the cytosol. 14-methyl-trans-pentadec-2-enoyl-ACPNAD+ oxidoreductase (A-specific) (EC 1.3.1.9), encoded by YS1_RS0121180.
- 4-methyl-trans-pent-2-enoyl-ACP + H+ + NADH → 4-methyl-pentanoyl-ACP + NAD+ in the cytosol. 4-methyl-trans-pent-2-enoyl-ACPNAD+ oxidoreductase (A-specific) (EC 1.3.1.9), encoded by YS1_RS0121180.
- 6-methyl-trans-hept-2-enoyl-ACP + H+ + NADH → 6-methyl-heptanoyl-ACP + NAD+ in the cytosol. 6-methyl-trans-hept-2-enoyl-ACPNAD+ oxidoreductase (A-specific) (EC 1.3.1.9), encoded by YS1_RS0121180.
- 8-methyl-trans-non-2-enoyl-ACP + H+ + NADH → 8-methyl-nonanoyl-ACP + NAD+ in the cytosol. 8-methyl-trans-non-2-enoyl-ACPNAD+ oxidoreductase (A-specific) (EC 1.3.1.9), encoded by YS1_RS0121180.
- 2-Methylprop-2-enoyl-CoA + H2O → (S)-3-Hydroxyisobutyryl-CoA in the cytosol. 3-hydroxyacyl-CoA dehydratase (3-hydroxyisobutyryl-CoA) (EC 4.2.1.17), encoded by YS1_RS0112620 or YS1_RS0121505.
- 2-methylcrotonoyl-CoA(4-) + H2O ⇌ (2S,3S)-3-hydroxy-2-methylbutanoyl-CoA(4-) in the cytosol. 2-Methylprop-2-enoyl-CoA (2-Methylbut-2-enoyl-CoA) (EC 4.2.1.17), encoded by YS1_RS0121505 or YS1_RS0112620.
- (2S,3S)-3-hydroxy-2-methylbutanoyl-CoA(4-) + NAD+ ⇌ 2-methylacetoacetyl-CoA(4-) + H+ + NADH in the cytosol. 3-hydroxyacyl-CoA dehydrogenase (2-Methylacetoacetyl-CoA) (EC 1.1.1.35), encoded by (YS1_RS0112620 or YS1_RS0121505) and unknown gene.
- ATP + CoA + tetradecanoate (n-C14:0) → AMP + Diphosphate + Tetradecanoyl-CoA (n-C14:0CoA) in the cytosol. Fatty-Acid- Coenzyme A Ligase (Tetradecanoate) (EC 6.2.1.3), encoded by YS1_RS0100315.
- ATP + CoA + Hexadecanoate (n-C16:0) → AMP + Palmitoyl-CoA (n-C16:0CoA) + Diphosphate in the cytosol. C160 Fatty Acid Activation (EC 6.2.1.3), encoded by YS1_RS0100315.
- ATP + CoA + Hexadecenoate (n-C16:1) ⇌ AMP + Hexadecenoyl-CoA (n-C16:1CoA) + Diphosphate in the cytosol. Fatty-Acid- Coenzyme A Ligase (Hexadecenoate), encoded by YS1_RS0100315.
- ATP + CoA + octadecanoate (n-C18:0) → AMP + Diphosphate + Stearoyl-CoA (n-C18:0CoA) in the cytosol. C180 Fatty Acid Activation (EC 6.2.1.3), encoded by YS1_RS0100315.
- ATP + CoA + octadecenoate (n-C18:1) → AMP + Octadecenoyl-CoA (n-C18:1CoA) + Diphosphate in the cytosol. C181 Fatty Acid Activation (EC 6.2.1.3), encoded by YS1_RS0100315.
- ATP + CoA + Fatty acid (Anteiso-C15:0) ⇌ fa4coa,Anteiso-C15:0 CoA Anteisopentadecanoyl-CoA + AMP + Diphosphate in the cytosol. fatty-acid--CoA ligase (ANTEISO15) (EC 6.2.1.3), encoded by YS1_RS0100315.
- ATP + CoA + Fatty acid (Anteiso-C17:0) ⇌ fa12coa,Anteiso-C17:0 CoA Anteisoheptadecanoyl-CoA + AMP + Diphosphate in the cytosol. fatty-acid--CoA ligase (ANTEISO17) (EC 6.2.1.3), encoded by YS1_RS0100315.
- ATP + CoA + Fatty acid (Iso-C14:0) ⇌ AMP + fa1coa,Iso-C14:0 CoA Isotetradecanoyl-CoA + Diphosphate in the cytosol. fatty-acid--CoA ligase (ISO14) (EC 6.2.1.3), encoded by YS1_RS0100315.
- ATP + CoA + Fatty acid (Iso-C15:0) ⇌ AMP + fa3coa,Iso-C15:0 CoA Isopentadecanoyl-CoA + Diphosphate in the cytosol. fatty-acid--CoA ligase (ISO15) (EC 6.2.1.3), encoded by YS1_RS0100315.
- ATP + CoA + Fatty acid (iso-C16:0) ⇌ AMP + fa6coa,Iso-C16:0 CoA Isohexadecanoyl-CoA + Diphosphate in the cytosol. fatty-acid--CoA ligase (ISO16) (EC 6.2.1.3), encoded by YS1_RS0100315.
- ATP + CoA + Fatty acid (Iso-C17:0) ⇌ AMP + fa11coa, Iso-C17:0 CoA Isoheptadecanoyl-CoA + Diphosphate in the cytosol. fatty-acid--CoA ligase (ISO17) (EC 6.2.1.3), encoded by YS1_RS0100315.
- Acetoacetyl-CoA + H+ + NADH ⇌ (S)-3-hydroxybutanoyl-CoA(4-) + NAD+ in the cytosol. 3-hydroxyacyl-CoA dehydrogenase (acetoacetyl-CoA) (EC 1.1.1.35), encoded by (YS1_RS0121505 or YS1_RS0112620) and unknown gene.
- (S)-3-hydroxybutanoyl-CoA(4-) ⇌ crotonoyl-CoA(4-) + H2O in the cytosol. 3-hydroxyacyl-CoA dehydratase (3-hydroxybutanoyl-CoA) (EC 4.2.1.17), encoded by YS1_RS0112620 or YS1_RS0121505.
- 3-Oxohexanoyl-CoA + H+ + NADH ⇌ (S)-3-Hydroxyhexanoyl-CoA + NAD+ in the cytosol. 3-hydroxyacyl-CoA dehydrogenase (3-oxohexanoyl-CoA) (EC 1.1.1.35), encoded by (YS1_RS0112620 or YS1_RS0121505) and unknown gene.
- 3-Oxooctanoyl-CoA + H+ + NADH ⇌ (S)-3-Hydroxyoctanoyl-CoA + NAD+ in the cytosol. 3-hydroxyacyl-CoA dehydrogenase (3-oxooctanoyl-CoA) (EC 1.1.1.35), encoded by unknown gene and (YS1_RS0112620 or YS1_RS0121505).
- (S)-3-Hydroxyoctanoyl-CoA ⇌ H2O + trans-Oct-2-enoyl-CoA in the cytosol. 3-hydroxyacyl-CoA dehydratase (3-hydroxyoctanoyl-CoA) (EC 4.2.1.17), encoded by YS1_RS0112620 or YS1_RS0121505.
- 3-Oxodecanoyl-CoA + H+ + NADH ⇌ (S)-3-Hydroxydecanoyl-CoA + NAD+ in the cytosol. 3-hydroxyacyl-CoA dehydrogenase (3-oxodecanoyl-CoA) (EC 1.1.1.35), encoded by unknown gene and (YS1_RS0121505 or YS1_RS0112620).
- (S)-3-Hydroxydecanoyl-CoA ⇌ trans-Dec-2-enoyl-CoA + H2O in the cytosol. 3-hydroxyacyl-CoA dehydratase (3-hydroxydecanoyl-CoA) (EC 4.2.1.17), encoded by YS1_RS0121505 or YS1_RS0112620.
- 3-Oxododecanoyl-CoA + H+ + NADH ⇌ (S)-3-Hydroxydodecanoyl-CoA + NAD+ in the cytosol. 3-hydroxyacyl-CoA dehydrogenase (3-oxododecanoyl-CoA) (EC 1.1.1.35), encoded by unknown gene and (YS1_RS0121505 or YS1_RS0112620).
- (S)-3-Hydroxydodecanoyl-CoA ⇌ trans-Dodec-2-enoyl-CoA + H2O in the cytosol. 3-hydroxyacyl-CoA dehydratase (3-hydroxydodecanoyl-CoA) (EC 4.2.1.17), encoded by YS1_RS0112620 or YS1_RS0121505.
- 3-Oxotetradecanoyl-CoA + H+ + NADH ⇌ (S)-3-Hydroxytetradecanoyl-CoA + NAD+ in the cytosol. 3-hydroxyacyl-CoA dehydrogenase (3-oxotetradecanoyl-CoA) (EC 1.1.1.35), encoded by unknown gene and (YS1_RS0112620 or YS1_RS0121505).
- (S)-3-Hydroxytetradecanoyl-CoA ⇌ H2O + trans-Tetradec-2-enoyl-CoA in the cytosol. 3-hydroxyacyl-CoA dehydratase (3-hydroxytetradecanoyl-CoA) (EC 4.2.1.17), encoded by YS1_RS0112620 or YS1_RS0121505.
- 3-oxopalmitoyl-CoA(4-) + H+ + NADH ⇌ (S)-3-Hydroxyhexadecanoyl-CoA + NAD+ in the cytosol. 3-hydroxyacyl-CoA dehydrogenase (3-oxohexadecanoyl-CoA) (EC 1.1.1.35), encoded by (YS1_RS0121505 or YS1_RS0112620) and unknown gene.
- (S)-3-Hydroxyhexadecanoyl-CoA ⇌ H2O + trans-Hexadec-2-enoyl-CoA in the cytosol. 3-hydroxyacyl-CoA dehydratase (3-hydroxyhexadecanoyl-CoA) (EC 4.2.1.17), encoded by YS1_RS0112620 or YS1_RS0121505.
- (3S)-3-Hydroxyadipyl-CoA + NAD+ → H+ + NADH + 3-Oxoadipyl-CoA in the cytosol. 3-hydroxyadipyl-CoA dehydrogenase (NADH) (EC 1.1.1.35), encoded by unknown gene and (YS1_RS0112620 or YS1_RS0121505).

Genes: YS1_RS0103370, YS1_RS0103380, YS1_RS0103360, YS1_RS0112570, YS1_RS0121180, YS1_RS0112620, YS1_RS0121505, YS1_RS0100315